Xylan Metabolism in an organism or community that the file does not name
Subsystem of GCF_000011065.1-checkpoint (canc1993/cheshire-gapfilling), a genome-scale metabolic model of an organism or community that the file does not name. It holds 4 reactions and 3 genes.
The model file names no subsystems; reactions are grouped by the subsystem or pathway that their identifiers have in BiGG, VMH, KEGG or MetaCyc, so a group may be only a fragment of its pathway.

- H2O + Xylan (4 backbone units, 1 glcur side chain) <=> D-Glucuronate + Xylotetraose in the cytosol. Alpha-glucuronidase, de-branching xylan, encoded by NP_811535.1.
- 3 H2O + Xylotetraose <=> 4 D-Xylose in the cytosol. Exo-xylosidase, encoded by G_NP_812226_1 or NP_813625.1.
- 2 H2O + Xylotriose <=> 3 D-Xylose in the cytosol. Exo-xylosidase, encoded by G_NP_812226_1 or NP_813625.1.
- H2O + Xylobiose <=> 2 D-Xylose in the cytosol. Exo-xylosidase, encoded by G_NP_812226_1 or NP_813625.1.